One subsystem of KBase model GCF_000184745.1, a genome-scale metabolic model of Variovorax paradoxus EPS: 3 reactions and 10 genes.
The model file names no subsystems; reactions are grouped by the subsystem or pathway that their identifiers have in BiGG, VMH, KEGG or MetaCyc, so a group may be only a fragment of its pathway.

reaction | equation | compartment | EC | gene rule | PMID
L-lysine carboxy-lyase (cadaverine-forming) | L-Lysine + H+ => CO2 + Cadaverine | cytosol | 4.1.1.18 | VARPA_RS14185 | -
6-Amino-2-oxohexanoate cyclation | 2-Oxo-6-aminocaproate => H2O + H+ + delta1-Piperideine-2-carboxylate | cytosol | - | - | -
Butanoyl-CoA:(acceptor) 2,3-oxidoreductase | NADH + H+ + Crotonyl-CoA => NAD + Butyryl-CoA | cytosol | 1.3.1.44, 1.3.8.1 | (VARPA_RS07965 and VARPA_RS06865 and VARPA_RS26295) or (VARPA_RS26665 and VARPA_RS01700 and VARPA_RS21670 and VARPA_RS28700 and VARPA_RS22350 and VARPA_RS26785) | -

Subsystem: Lysine degradation